One subsystem of Glutamicibacter_sp_S1_bc1_testmultiplegenomes (TheMEMOLab/SalmonMicrobialGenomeAtlas_SMGA), a genome-scale metabolic model of an organism or community that the file does not name: 14 reactions and 30 genes.

1. aldehyde dehydrogenase (aminoacetaldehyde, nad[c])
   Aminoacetaldehyde + H2O + NAD+ <-> Glycine + 2 H+ + NADH  (cytosol)
   Genes: Glutamicibacter_sp._S1_bc1__testmultiplegenomes.RAST.CDS.1034 or Glutamicibacter_sp._S1_bc1__testmultiplegenomes.RAST.CDS.2042 or Glutamicibacter_sp._S1_bc1__testmultiplegenomes.RAST.CDS.2121 or Glutamicibacter_sp._S1_bc1__testmultiplegenomes.RAST.CDS.2722 or Glutamicibacter_sp._S1_bc1__testmultiplegenomes.RAST.CDS.2721 or Glutamicibacter_sp._S1_bc1__testmultiplegenomes.RAST.CDS.2120 or Glutamicibacter_sp._S1_bc1__testmultiplegenomes.RAST.CDS.1389 or Glutamicibacter_sp._S1_bc1__testmultiplegenomes.RAST.CDS.2584 or Glutamicibacter_sp._S1_bc1__testmultiplegenomes.RAST.CDS.1784

2. acetaldehyde dehydrogenase (acetylating), EC 1.2.1.10
   Acetaldehyde + CoA + NAD+ <-> Acetyl-CoA + H+ + NADH  (cytosol)
   Genes: Glutamicibacter_sp._S1_bc1__testmultiplegenomes.RAST.CDS.1792 or Glutamicibacter_sp._S1_bc1__testmultiplegenomes.RAST.CDS.1789 or Glutamicibacter_sp._S1_bc1__testmultiplegenomes.RAST.CDS.3132 or Glutamicibacter_sp._S1_bc1__testmultiplegenomes.RAST.CDS.1144 or Glutamicibacter_sp._S1_bc1__testmultiplegenomes.RAST.CDS.2123

3. Acetyl-CoA:carbon-dioxide ligase (ADP-forming)
   Acetyl-CoA + Carboxybiotin-carboxyl-carrier protein -> Holocarboxylase (biotin covalent bound to Lys residue of apoC) + Malonyl-CoA  (cytosol)
   Genes: (Glutamicibacter_sp._S1_bc1__testmultiplegenomes.RAST.CDS.2825 or Glutamicibacter_sp._S1_bc1__testmultiplegenomes.RAST.CDS.3431) and (Glutamicibacter_sp._S1_bc1__testmultiplegenomes.RAST.CDS.3431 or Glutamicibacter_sp._S1_bc1__testmultiplegenomes.RAST.CDS.2825)

4. alcohol dehydrogenase (glycerol), EC 1.1.1.21, 1.1.1.72
   D-Glyceraldehyde + H+ + NADH <-> Glycerol + NAD+  (cytosol)
   Genes: Glutamicibacter_sp._S1_bc1__testmultiplegenomes.RAST.CDS.1792 or Glutamicibacter_sp._S1_bc1__testmultiplegenomes.RAST.CDS.1789 or Glutamicibacter_sp._S1_bc1__testmultiplegenomes.RAST.CDS.1144 or Glutamicibacter_sp._S1_bc1__testmultiplegenomes.RAST.CDS.2123 or Glutamicibacter_sp._S1_bc1__testmultiplegenomes.RAST.CDS.3132

5. alcohol dehydrogenase Propanal
   H+ + NADH + Propanal <-> NAD+ + 1-Propanol  (cytosol)
   Genes: Glutamicibacter_sp._S1_bc1__testmultiplegenomes.RAST.CDS.3132 or Glutamicibacter_sp._S1_bc1__testmultiplegenomes.RAST.CDS.2123 or Glutamicibacter_sp._S1_bc1__testmultiplegenomes.RAST.CDS.1144 or Glutamicibacter_sp._S1_bc1__testmultiplegenomes.RAST.CDS.1792 or Glutamicibacter_sp._S1_bc1__testmultiplegenomes.RAST.CDS.1789

6. Dihydroxyacetone phosphotransferase, EC 2.7.1.121
   glycerone + Phosphoenolpyruvate -> Dihydroxyacetone phosphate + Pyruvate  (cytosol)
   Genes: Glutamicibacter_sp._S1_bc1__testmultiplegenomes.RAST.CDS.2225

7. 2-aceto-2-hydroxybutanoate synthase, EC 2.2.1.6
   2-Oxobutanoate + H+ + Pyruvate -> (S)-2-Aceto-2-hydroxybutanoate + CO2  (cytosol)
   Genes: Glutamicibacter_sp._S1_bc1__testmultiplegenomes.RAST.CDS.3503 or Glutamicibacter_sp._S1_bc1__testmultiplegenomes.RAST.CDS.3504

8. pyruvate dehydrogenase, EC 1.2.1, 1.2.1.51, 1.2.4.1
   CoA + NAD+ + Pyruvate -> Acetyl-CoA + CO2 + NADH  (cytosol)
   Genes: Glutamicibacter_sp._S1_bc1__testmultiplegenomes.RAST.CDS.3042 or Glutamicibacter_sp._S1_bc1__testmultiplegenomes.RAST.CDS.2797 or (Glutamicibacter_sp._S1_bc1__testmultiplegenomes.RAST.CDS.3670 or Glutamicibacter_sp._S1_bc1__testmultiplegenomes.RAST.CDS.3669) or Glutamicibacter_sp._S1_bc1__testmultiplegenomes.RAST.CDS.489 or (Glutamicibacter_sp._S1_bc1__testmultiplegenomes.RAST.CDS.3044 or Glutamicibacter_sp._S1_bc1__testmultiplegenomes.RAST.CDS.490)

9. pyruvate oxidase
   H2O + Pyruvate + Ubiquinone-8 -> Acetate + CO2 + Ubiquinol-8  (cytosol)
   Genes: Glutamicibacter_sp._S1_bc1__testmultiplegenomes.RAST.CDS.225

10. Lactaldehyde Dehydrogenase, EC 1.2.1.22
   H2O + (S)-lactaldehyde + NAD+ -> 2 H+ + L-lactate + NADH  (cytosol)
   Genes: Glutamicibacter_sp._S1_bc1__testmultiplegenomes.RAST.CDS.1850

11. L-Lactate dehydrogenase, irreversible
   2 Ferricytochrome c + L-lactate -> 2 Ferrocytochrome C + 2 H+ + Pyruvate  (cytosol)
   Genes: Glutamicibacter_sp._S1_bc1__testmultiplegenomes.RAST.CDS.1479

12. L-Lactate dehydrogenase (ubiquinone), EC 1.1.2.3
   L-lactate + Ubiquinone-8 -> Pyruvate + Ubiquinol-8  (cytosol)
   Genes: Glutamicibacter_sp._S1_bc1__testmultiplegenomes.RAST.CDS.1479

13. L-Lactate dehydrogenase (menaquinone), EC 1.1.2.3
   L-lactate + Menaquinone 8 -> Menaquinol 8 + Pyruvate  (cytosol)
   Genes: Glutamicibacter_sp._S1_bc1__testmultiplegenomes.RAST.CDS.1479

14. Malic Enzyme (NADP), EC 1.1.1.40
   L-malate + NADP+ -> CO2 + NADPH + Pyruvate  (cytosol)
   Genes: Glutamicibacter_sp._S1_bc1__testmultiplegenomes.RAST.CDS.1863

Genes: Glutamicibacter_sp._S1_bc1__testmultiplegenomes.RAST.CDS.1034, Glutamicibacter_sp._S1_bc1__testmultiplegenomes.RAST.CDS.2042, Glutamicibacter_sp._S1_bc1__testmultiplegenomes.RAST.CDS.2121, Glutamicibacter_sp._S1_bc1__testmultiplegenomes.RAST.CDS.2722, Glutamicibacter_sp._S1_bc1__testmultiplegenomes.RAST.CDS.2721, Glutamicibacter_sp._S1_bc1__testmultiplegenomes.RAST.CDS.2120, Glutamicibacter_sp._S1_bc1__testmultiplegenomes.RAST.CDS.1389, Glutamicibacter_sp._S1_bc1__testmultiplegenomes.RAST.CDS.2584, Glutamicibacter_sp._S1_bc1__testmultiplegenomes.RAST.CDS.1784, Glutamicibacter_sp._S1_bc1__testmultiplegenomes.RAST.CDS.1792, Glutamicibacter_sp._S1_bc1__testmultiplegenomes.RAST.CDS.1789, Glutamicibacter_sp._S1_bc1__testmultiplegenomes.RAST.CDS.3132, Glutamicibacter_sp._S1_bc1__testmultiplegenomes.RAST.CDS.1144, Glutamicibacter_sp._S1_bc1__testmultiplegenomes.RAST.CDS.2123, Glutamicibacter_sp._S1_bc1__testmultiplegenomes.RAST.CDS.2825, Glutamicibacter_sp._S1_bc1__testmultiplegenomes.RAST.CDS.3431, Glutamicibacter_sp._S1_bc1__testmultiplegenomes.RAST.CDS.3503, Glutamicibacter_sp._S1_bc1__testmultiplegenomes.RAST.CDS.3504, Glutamicibacter_sp._S1_bc1__testmultiplegenomes.RAST.CDS.2225, Glutamicibacter_sp._S1_bc1__testmultiplegenomes.RAST.CDS.1850, Glutamicibacter_sp._S1_bc1__testmultiplegenomes.RAST.CDS.1479, Glutamicibacter_sp._S1_bc1__testmultiplegenomes.RAST.CDS.1863, Glutamicibacter_sp._S1_bc1__testmultiplegenomes.RAST.CDS.3042, Glutamicibacter_sp._S1_bc1__testmultiplegenomes.RAST.CDS.2797, Glutamicibacter_sp._S1_bc1__testmultiplegenomes.RAST.CDS.3670, Glutamicibacter_sp._S1_bc1__testmultiplegenomes.RAST.CDS.3669, Glutamicibacter_sp._S1_bc1__testmultiplegenomes.RAST.CDS.489, Glutamicibacter_sp._S1_bc1__testmultiplegenomes.RAST.CDS.3044, Glutamicibacter_sp._S1_bc1__testmultiplegenomes.RAST.CDS.490, Glutamicibacter_sp._S1_bc1__testmultiplegenomes.RAST.CDS.225

Subsystem: Pyruvate metabolism